A KEGG organism pathway
Organism: Francisella sp. LA112445 (Prokaryotes > Bacteria > other Gammaproteobacteria > Francisella)
Genes are placed on KEGG's reference pathway by orthology. The organism may not use every step.

Reactions:
2-Oxo-3-hydroxy-4-phosphobutanoate <=> O-Phospho-4-hydroxy-L-threonine. O-Phospho-4-hydroxy-L-threonine + 2-Oxoglutarate <=> 2-Oxo-3-hydroxy-4-phosphobutanoate + L-Glutamate (R05085, EC 2.6.1.52). Catalysed by phosphoserine aminotransferase: serC (FIP56_06075).
D-Ribose 5-phosphate + D-Glyceraldehyde 3-phosphate + L-Glutamine => Pyridoxal phosphate. D-Ribose 5-phosphate + D-Glyceraldehyde 3-phosphate + L-Glutamine <=> Pyridoxal phosphate + L-Glutamate + 3 H2O + Orthophosphate (R10089, EC 4.3.3.6). Catalysed by pyridoxal 5'-phosphate synthase pdxS subunit: pdxS (FIP56_03440); pyridoxal 5'-phosphate synthase pdxT subunit: pdxT (FIP56_03445).
O-Phospho-4-hydroxy-L-threonine => 4-Hydroxy-L-threonine. O-Phospho-4-hydroxy-L-threonine + H2O <=> 4-Hydroxy-L-threonine + Orthophosphate (R05086, EC 4.2.3.1). Catalysed by threonine synthase: thrC (FIP56_04365), thrC (FIP56_08110).
Pyridoxal => Pyridoxal phosphate. ATP + Pyridoxal <=> ADP + Pyridoxal phosphate (R00174, EC 2.7.1.35). Catalysed by pyridoxine kinase: FIP56_00975.
Pyridoxine => Pyridoxine phosphate. ATP + Pyridoxine <=> ADP + Pyridoxine phosphate (R01909, EC 2.7.1.35). Catalysed by pyridoxine kinase: FIP56_00975.
Pyridoxamine => Pyridoxamine phosphate. ATP + Pyridoxamine <=> ADP + Pyridoxamine phosphate (R02493, EC 2.7.1.35). Catalysed by pyridoxine kinase: FIP56_00975.

Name of this pathway: Vitamin B6 metabolism - Francisella sp. LA112445
KEGG pathway frl00750
Class: Metabolism > Metabolism of cofactors and vitamins

Modules complete in this genome:
Pyridoxal phosphate biosynthesis, R5P + glyceraldehyde-3P + glutamine => pyridoxal-P (M00916)
